Fatty acid biosynthesis (even-chain) in Homo sapiens
Subsystem of Generic genome-scale metabolic model of Homo sapiens (QuantitativeBiology/ai-hackathon-humangem), a genome-scale metabolic model of Homo sapiens. It holds 32 reactions and 6 genes.

- acetyl-[ACP] + H+ + malonyl-[ACP] => [ACP] + acetoacetyl-[ACP] + CO2 in the cytosol. fatty-acid synthase system (acetyl-[ACP]) (EC 2.3.1.85, 2.3.1.179), encoded by OXSM or FASN. PMID 11750882, 4452359, 6137188, 7567999, 7834997, 8962082. KEGG R04355; MetaNetX MNXR145327.
- acetoacetyl-[ACP] + H+ + NADPH => (R)-3-hydroxybutanoyl-[ACP] + NADP+ in the cytosol. (3R)-3-hydroxybutanoyl-[acyl-carrier protein]:NADP+ oxidoreductase (EC 2.3.1.85, 2.3.1.86, 1.1.1.100), encoded by FASN. PMID 11750882, 4452359, 6137188, 7567999, 7834997, 8962082. KEGG R04533; MetaNetX MNXR152671.
- (R)-3-hydroxybutanoyl-[ACP] => but-2-enoyl-[ACP] + H2O in the cytosol. (3R)-3-hydroxybutanoyl-[acyl-carrier-protein] hydro-lyase (EC 2.3.1.85, 4.2.1.59), encoded by FASN. PMID 6137188, 8962082. KEGG R04428.
- but-2-enoyl-[ACP] + H+ + NADPH => butyryl-[ACP] + NADP+ in the cytosol. butyryl-[acp]:NADP+ trans-2-oxidoreductase (EC 2.3.1.85, 1.3.1.39), encoded by PECR or MECR or FASN. KEGG R04430.
- butyryl-[ACP] + H+ + malonyl-[ACP] => [ACP] + 3-oxohexanoyl-[ACP] + CO2 in the cytosol. fatty-acid synthase system (butyryl-[ACP]) (EC 2.3.1.85, 2.3.1.41, 2.3.1.179), encoded by OXSM or FASN. PMID 11750882, 4452359, 6137188, 7567999, 7834997, 8962082. Rhea 41820; KEGG R04952; MetaNetX MNXR149053.
- 3-oxohexanoyl-[ACP] + H+ + NADPH => D-3-hydroxyhexanoyl-[ACP] + NADP+ in the cytosol. (3R)-3-hydroxyhexanoyl-[acyl-carrier-protein]:NADP+ oxidoreductase (EC 2.3.1.85, 2.3.1.86, 1.1.1.100), encoded by FASN. PMID 11750882, 4452359, 6137188, 7567999, 7834997, 8962082. KEGG R04953; MetaNetX MNXR152676.
- D-3-hydroxyhexanoyl-[ACP] => (2E)-hexenoyl-[ACP] + H2O in the cytosol. (3R)-3-hydroxybutanoyl-[acyl-carrier-protein] hydro-lyase (EC 2.3.1.85, 4.2.1.59), encoded by FASN. PMID 7567999. Rhea 41808; KEGG R04954; MetaNetX MNXR152638.
- (2E)-hexenoyl-[ACP] + H+ + NADPH => hexanoyl-[ACP] + NADP+ in the cytosol. hexanoyl-[acp]:NADP+ trans-2-oxidoreductase (EC 2.3.1.85, 1.3.1.39), encoded by FASN. PMID 7567999. Rhea 41833, 41832; KEGG R04956; MetaNetX MNXR149059.
- H+ + hexanoyl-[ACP] + malonyl-[ACP] => [ACP] + 3-oxooctanoyl-[ACP] + CO2 in the cytosol. fatty-acid synthase system (hexanoyl-[ACP]) (EC 2.3.1.85, 2.3.1.41, 2.3.1.179), encoded by OXSM or FASN. PMID 11750882, 4452359, 6137188, 7567999, 7834997, 8962082. Rhea 41836; KEGG R04957; MetaNetX MNXR149063.
- 3-oxooctanoyl-[ACP] + H+ + NADPH => (R)-3-hydroxyoctanoyl-[ACP] + NADP+ in the cytosol. (3R)-3-hydroxyoctanoyl-[acyl-carrier-protein]:NADP+ oxidoreductase (EC 2.3.1.85, 2.3.1.86, 1.1.1.100), encoded by FASN. PMID 11750882, 4452359, 6137188, 7567999, 7834997, 8962082. KEGG R04536; MetaNetX MNXR152680.
- (R)-3-hydroxyoctanoyl-[ACP] => (2E)-octenoyl-[ACP] + H2O in the cytosol. (3R)-3-hydroxyoctanoyl-[acyl-carrier-protein] hydro-lyase (EC 2.3.1.85, 4.2.1.59), encoded by FASN. PMID 7567999. Rhea 41844; KEGG R04537; MetaNetX MNXR152642.
- (2E)-octenoyl-[ACP] + H+ + NADPH => NADP+ + octanoyl-[ACP] in the cytosol. octanoyl-[acp]:NADP+ trans-2-oxidoreductase (EC 2.3.1.85, 1.3.1.39), encoded by FASN. PMID 7567999. Rhea 41849, 41848; KEGG R04959.
- H+ + malonyl-[ACP] + octanoyl-[ACP] => [ACP] + 3-oxodecanoyl-[ACP] + CO2 in the cytosol. fatty-acid synthase system (malonyl-[ACP]) (EC 2.3.1.85, 2.3.1.41, 2.3.1.179), encoded by OXSM or FASN. PMID 11750882, 4452359, 6137188, 7567999, 7834997, 8962082. Rhea 41852; KEGG R04960.
- 3-oxodecanoyl-[ACP] + H+ + NADPH => (R)-3-hydroxydecanoyl-[ACP] + NADP+ in the cytosol. (3R)-3-hydroxydecanoyl-[acyl-carrier-protein]:NADP+ oxidoreductase (EC 2.3.1.85, 2.3.1.86, 1.1.1.100), encoded by FASN. PMID 11750882, 4452359, 6137188, 7567999, 7834997, 8962082. KEGG R04534; MetaNetX MNXR152656.
- (R)-3-hydroxydecanoyl-[ACP] => (2E)-decenoyl-[ACP] + H2O in the cytosol. (3R)-3-hydroxydecanoyl-[acyl-carrier-protein] hydro-lyase (EC 2.3.1.85, 4.2.1.59), encoded by FASN. PMID 7567999. Rhea 41860; KEGG R04535; MetaNetX MNXR152619.
- (2E)-decenoyl-[ACP] + H+ + NADPH => decanoyl-[ACP] + NADP+ in the cytosol. decanoyl-[acp]:NADP+ trans-2-oxidoreductase (EC 2.3.1.85, 1.3.1.39), encoded by FASN. PMID 7567999. Rhea 41865, 41864; KEGG R04962; MetaNetX MNXR149077.
- decanoyl-[ACP] + H+ + malonyl-[ACP] => [ACP] + 3-oxododecanoyl-[ACP] + CO2 in the cytosol. fatty-acid synthase system (decanoyl-[ACP]) (EC 2.3.1.85, 2.3.1.41, 2.3.1.179), encoded by OXSM or FASN. PMID 11750882, 4452359, 6137188, 7567999, 7834997, 8962082. Rhea 41868; KEGG R04963; MetaNetX MNXR149081.
- 3-oxododecanoyl-[ACP] + H+ + NADPH => D-3-hydroxydodecanoyl-[ACP] + NADP+ in the cytosol. (3R)-3-hydroxydodecanoyl-[acyl-carrier-protein]:NADP+ oxidoreductase (EC 2.3.1.85, 2.3.1.86, 1.1.1.100), encoded by FASN. PMID 11750882, 4452359, 6137188, 7567999, 7834997, 8962082. KEGG R04964; MetaNetX MNXR152659.
- D-3-hydroxydodecanoyl-[ACP] => (2E)-dodecenoyl-[ACP] + H2O in the cytosol. (3R)-3-hydroxydodecanoyl-[acyl-carrier-protein] hydro-lyase (EC 2.3.1.85, 4.2.1.59), encoded by FASN. PMID 7567999. Rhea 41876; KEGG R04965; MetaNetX MNXR152622.
- (2E)-dodecenoyl-[ACP] + H+ + NADPH => dodecanoyl-[ACP] + NADP+ in the cytosol. dodecanoyl-[acp]:NADP+ trans-2-oxidoreductase (EC 2.3.1.85, 1.3.1.39), encoded by FASN. PMID 7567999. Rhea 41881, 41880; KEGG R04725; MetaNetX MNXR148948.
- dodecanoyl-[ACP] + H+ + malonyl-[ACP] => [ACP] + 3-oxotetradecanoyl-[ACP] + CO2 in the cytosol. fatty-acid synthase system (dodecanoyl-[ACP]) (EC 2.3.1.85, 2.3.1.41, 2.3.1.179), encoded by OXSM or FASN. PMID 11750882, 4452359, 6137188, 7567999, 7834997, 8962082. Rhea 41884; KEGG R04726.
- 3-oxotetradecanoyl-[ACP] + H+ + NADPH <=> HMA + NADP+ in the cytosol. (3R)-3-hydroxytetradecanoyl-[acyl-carrier-protein]:NADP+ oxidoreductase (EC 2.3.1.85, 2.3.1.86, 1.1.1.100), encoded by FASN. PMID 11750882, 4452359, 6137188, 7567999, 7834997, 8962082. KEGG R04566; MetaNetX MNXR152663.
- HMA => (2E)-tetradecenoyl-[ACP] + H2O in the cytosol. (3R)-3-hydroxytetradecanoyl-[acyl-carrier-protein] hydro-lyase (EC 2.3.1.85, 4.2.1.59), encoded by FASN. PMID 7567999. Rhea 41892; KEGG R04568; MetaNetX MNXR152626.
- (2E)-tetradecenoyl-[ACP] + H+ + NADPH => NADP+ + tetradecanoyl-[ACP] in the cytosol. tetradecanoyl-[acp]:NADP+ trans-2-oxidoreductase (EC 2.3.1.85, 1.3.1.39), encoded by FASN. PMID 7567999. Rhea 41897, 41896; KEGG R04967; MetaNetX MNXR149087.
- H+ + malonyl-[ACP] + tetradecanoyl-[ACP] => [ACP] + 3-oxohexadecanoyl-[ACP] + CO2 in the cytosol. fatty-acid synthase system (malonyl-[ACP]) (EC 2.3.1.85, 2.3.1.41, 2.3.1.179), encoded by OXSM or FASN. PMID 11750882, 4452359, 6137188, 7567999, 7834997, 8962082. Rhea 41900; KEGG R04968; MetaNetX MNXR149091.
- 3-oxohexadecanoyl-[ACP] + H+ + NADPH => (R)-3-hydroxypalmitoyl-[ACP] + NADP+ in the cytosol. (3R)-3-hydroxypalmitoyl-[acyl-carrier-protein]:NADP+ oxidoreductase (EC 2.3.1.85, 2.3.1.86, 1.1.1.100), encoded by FASN. PMID 11750882, 4452359, 6137188, 7567999, 7834997, 8962082. KEGG R04543; MetaNetX MNXR152666.
- (R)-3-hydroxypalmitoyl-[ACP] => (2E)-hexadecenoyl-[ACP] + H2O in the cytosol. (3R)-3-hydroxypalmitoyl-[acyl-carrier-protein] hydro-lyase (EC 2.3.1.85, 4.2.1.59), encoded by FASN. PMID 7567999. KEGG R04544; MetaNetX MNXR152628.
- (2E)-hexadecenoyl-[ACP] + H+ + NADPH => hexadecanoyl-[ACP] + NADP+ in the cytosol. hexadecanoyl-[acp]:NADP+ trans-2-oxidoreductase (EC 2.3.1.85, 1.3.1.39), encoded by FASN. PMID 7567999. Rhea 41913, 41912; KEGG R04970; MetaNetX MNXR149095.
- acetyl-CoA + carboxybiotin-carboxyl-carrier => apoC-lys_btn + malonyl-CoA in the mitochondria. acetyl-CoA:carbon-dioxide ligase (ADP-forming) (EC 6.4.1.2), encoded by ACACB. PMID 10677481, 16721829, 17126822, 235695, 24055, 6116153, 6116159, 6116163, 6138355, 7732023, 9099716. Rhea 11309, 11308; KEGG R00742.
- apoC-lys_btn + ATP + HCO3- => ADP + carboxybiotin-carboxyl-carrier + H+ + Pi in the mitochondria. MAR20112 (EC 6.4.1.2), encoded by ACACB. PMID 10677481, 16721829, 17126822, 235695, 24055, 6116153, 6116159, 6116163, 6138355, 7732023, 9099716. Rhea 13501; KEGG R04385.
- apoC-lys_btn + ATP + HCO3- => ADP + carboxybiotin-carboxyl-carrier + H+ + Pi in the cytosol. biotin-carboxyl-carrier-protein:carbon-dioxide ligase (ADP-forming) (EC 6.3.4.14), encoded by ACACA. Rhea 13501; KEGG R04385.
- acetyl-CoA + carboxybiotin-carboxyl-carrier => apoC-lys_btn + malonyl-CoA in the cytosol. carboxybiotin-carboxyl-carrier-protein:acetyl-CoA carboxytransferase (EC 6.4.1.2), encoded by ACACA. Rhea 54728; KEGG R04386.

Genes: OXSM, FASN, PECR, MECR, ACACB, ACACA